A KEGG organism pathway
Organism: Achromobacter sp. PD1 (Prokaryotes > Bacteria > Betaproteobacteria > Achromobacter)
Genes are placed on KEGG's reference pathway by orthology. The organism may not use every step.
Only part of this genome's gene assignments is listed here.

## Reactions
  dTDP-glucose => dTDP-4-oxo-6-deoxy-D-glucose. dTDP-glucose <=> dTDP-4-oxo-6-deoxy-D-glucose + H2O (R06513, EC 4.2.1.46). Catalysed by dTDP-glucose 4,6-dehydratase: rfbB (ACM1PE_30120).

The pathway described above: Polyketide sugar unit biosynthesis - Achromobacter sp. PD1
KEGG pathway acpd00523
Class: Metabolism > Metabolism of terpenoids and polyketides
